AGORA2 Acinetobacter baumannii Naval 2: Unassigned
Organism: Acinetobacter baumannii Naval 2
5 reactions and 4 genes.

1. Propanoate:CoA ligase (AMP-forming) irreversible (r0318i)
   ATP + proton + Propionate -> Propinol adenylate + Diphosphate  (cytosol)
   Genes: ACINNAV2_RS05775

2. Propinol Adenylate:Coa Ligase (AMP-Forming) Ec:6.2.1.17 Ec:6.2.1.1 (r0220)
   Propinol adenylate + Coenzyme A <-> AMP + proton + Propanoyl-CoA  (cytosol)
   Genes: ACINNAV2_RS05775

3. ATP:(R)-Glycerate 3-Phosphotransferase Ec:2.7.1.31 (r0339)
   ATP + D-glycerate -> 3-Phospho-D-glycerate + ADP + proton  (cytosol)
   Genes: ACINNAV2_RS08430

4. Isocitrate:NADP+ Oxidoreductase (Decarboxylating) Ec:1.1.1.42 (r0422)
   Isocitrate + Nicotinamide adenine dinucleotide phosphate <-> oxalatosuccinate(3-) + proton + Nicotinamide adenine dinucleotide phosphate - reduced  (cytosol)
   Genes: ACINNAV2_RS09070 or ACINNAV2_RS09060

5. Oxalosuccinate:NADP+ Oxidoreductase (Decarboxylating) Ec:1.1.1.42 (r0082)
   oxalatosuccinate(3-) + proton -> 2-Oxoglutarate + Carbon dioxide  (cytosol)
   Genes: ACINNAV2_RS09070 or ACINNAV2_RS09060